Glutathione metabolism in Salmonella enterica subsp enterica serovar Montevideo str CT 02035327
Subsystem of AGORA2 Salmonella enterica subsp enterica serovar Montevideo str CT 02035327, a genome-scale metabolic model of Salmonella enterica subsp enterica serovar Montevideo str CT 02035327, version 2.01. It holds 8 reactions and 12 genes.

reaction | equation | compartment | EC | gene rule | PMID
5GLUP5T1: (5-Glutamyl)-peptide:amino-acid 5-glutamyltransferase | L-3-Cyanoalanine + L-glutamate + H+ ⇌ gamma-Glutamyl-beta-cyanoalanine + H2O | cytosol | 2.3.2.2 | SEEM5327_RS37510 | -
5GLUP5T2: (5-Glutamyl)-peptide:amino-acid 5-glutamyltransferase | L-3-Cyanoalanine + L-glutamate + 2 H+ → gamma-Glutamyl-3-aminopropiononitrile + CO2 + H2O | cytosol | 2.3.2.2 | SEEM5327_RS37510 | -
AMPTASECG: Alanyl Aminopeptidase (Cys-Gly) | L-cysteinylglycine + H2O → L-cysteine + Glycine | cytosol | 3.4.11.1, 3.4.11.2, 3.4.11.23, 3.4.13.-, 3.4.13.18 | SEEM5327_RS35985 or SEEM5327_RS34365 or SEEM5327_RS40750 or SEEM5327_RS32415 or SEEM5327_RS40190 or SEEM5327_RS29285 or (SEEM5327_RS40190 or SEEM5327_RS34545) | -
GLUCYS: Gamma-Glutamylcysteine Synthetase | ATP + L-cysteine + L-glutamate → ADP + gamma-L-Glutamyl-L-cysteine + H+ + phosphate | cytosol | 6.3.2.2 | SEEM5327_RS44380 | -
GTHS: Glutathione Synthetase | ATP + gamma-L-Glutamyl-L-cysteine + Glycine → ADP + Reduced glutathione + H+ + phosphate | cytosol | 6.3.2.3 | SEEM5327_RS41245 | -
GTHP: Glutathione Peroxidase | 2 Reduced glutathione + Hydrogen peroxide → Oxidized glutathione + 2 H2O | cytosol | 1.11.1.9 | SEEM5327_RS42940 | -
GTHRD: glutathione disulfide reductase | 2 Reduced glutathione + NADP+ ⇌ Oxidized glutathione + H+ + NADPH | cytosol | 1.8.1.7 | SEEM5327_RS37165 | -
GGTA: Gamma-glutamyltransferase | L-cysteinylglycine + L-glutamate → Reduced glutathione + H2O | cytosol | 2.3.2.2 | SEEM5327_RS37510 | -

Genes: SEEM5327_RS37510, SEEM5327_RS35985, SEEM5327_RS34365, SEEM5327_RS40750, SEEM5327_RS32415, SEEM5327_RS40190, SEEM5327_RS29285, SEEM5327_RS34545, SEEM5327_RS44380, SEEM5327_RS42940, SEEM5327_RS37165, SEEM5327_RS41245